Citric acid cycle in Escherichia sp. 1_1_43
Subsystem of AGORA 1.03 Escherichia sp. 1_1_43, a genome-scale metabolic model of Escherichia sp. 1_1_43. It holds 14 reactions and 8 genes.

1. Aconitase, EC 4.2.1.3
   Citrate ⇌ Isocitrate  (cytosol)
   Genes: 457400.3.peg.198

2. aconitase (half-reaction B, Isocitrate hydro-lyase), EC 4.2.1.3
   cis-Aconitate + H2O ⇌ Isocitrate  (cytosol)
   Genes: 457400.3.peg.198 or 457400.3.peg.198

3. Isocitrate lyase, EC 4.1.3.1
   Isocitrate → glyoxylate + Succinate  (cytosol)
   Genes: 457400.3.peg.5

4. succinate dehydrogenase, EC 1.3.5.1
   FAD + Succinate ⇌ FADH2 + Fumarate  (cytosol)

5. fumarate reductase
   Fumarate + Menaquinol 8 → Menaquinone 8 + Succinate  (cytosol)
   Genes: 457400.3.peg.435 and 457400.3.peg.436 and 457400.3.peg.437 and 457400.3.peg.438

6. succinate dehydrogenase (irreversible) (menaquinone8)
   Menaquinone 8 + Succinate → Fumarate + Menaquinol 8  (cytosol)
   Genes: 457400.3.peg.435 and 457400.3.peg.436 and 457400.3.peg.437 and 457400.3.peg.438

7. fumarate reductase, EC 1.3.99.1
   2-Demethylmenaquinol 8 + Fumarate → 2-Demethylmenaquinone 8 + Succinate  (cytosol)
   Genes: 457400.3.peg.435 and 457400.3.peg.436 and 457400.3.peg.437 and 457400.3.peg.438

8. succinate dehydrogenase (irreversible)
   Ubiquinone-8 + Succinate → Fumarate + Ubiquinol-8  (cytosol)
   Genes: 457400.3.peg.435 and 457400.3.peg.436 and 457400.3.peg.437 and 457400.3.peg.438

9. fumarate reductase
   Fumarate + Ubiquinol-8 → Ubiquinone-8 + Succinate  (cytosol)

10. Fumarase, EC 4.2.1.2
   Fumarate + H2O ⇌ (S)-malate(2-)  (cytosol)
   Genes: 457400.3.peg.404

11. Malate Dehydrogenase, EC 1.1.1.299, 1.1.1.37
   (S)-malate(2-) + NAD+ ⇌ H+ + NADH + Oxaloacetate  (cytosol)
   Genes: 457400.3.peg.1175

12. phosphoenolpyruvate carboxykinase, EC 4.1.1.49
   ATP + Oxaloacetate → ADP + CO2 + Phosphoenolpyruvate  (cytosol)

13. aconitase (half-reaction A, Citrate hydro-lyase), EC 4.2.1.3
   Citrate ⇌ cis-Aconitate + H2O  (cytosol)
   Genes: 457400.3.peg.198 or 457400.3.peg.198

14. succinate dehyrdogenase
   FADH2 + Ubiquinone-8 ⇌ FAD + Ubiquinol-8  (cytosol)